One subsystem of 927787.3 (emmamglass/ProbioticsAndWomensHealth), a genome-scale metabolic model of Microbulbifer mangrovi: 12 reactions and 41 genes.
The model file names no subsystems; reactions are grouped by the subsystem or pathway that their identifiers have in BiGG, VMH, KEGG or MetaCyc, so a group may be only a fragment of its pathway.
Identifiers like zal:AZF00_10320 are KEGG genes, often of other species, which seem to stand in for this genome's matching genes.

reaction | equation | compartment | EC | gene rule | PMID
Butanoyl-CoA:oxygen 2-oxidoreductase | Butyryl-CoA + FAD ⇌ Crotonyl-CoA + FADH2 | cytosol | 1.3.3.6, 1.3.8.1, 1.3.99.- | zal:AZF00_10320 or tmo:TMO_0697 or rop:ROP_26640 or dpr:Despr_1719 or rpt:Rpal_0885 or osg:BST96_17635 or sfla:SPHFLASMR4Y_02323 or reh:H16_B0752 or mhyd:GTQ55_09260 or mhyd:GTQ55_07035 or gps:C427_1949 or bgq:X265_30600 or swi:Swit_1836 or fre:Franean1_4497 or fnu:FN1424 or bme:BMEII0495 | -
Probable Enoyl-Coa Hydratase/Isomerase | H2O + Crotonyl-CoA ⇌ (S)-3-Hydroxybutyryl-CoA | cytosol | 4.2.1.-, 4.2.1.17, 4.2.1.55 | dex:HWD60_13890 or maga:Mag101_05975 or asoc:CB4_02579 or mhyd:GTQ55_07580 or mhyd:GTQ55_10550 | -
(S)-3-Hydroxybutanoyl-CoA 3-epimerase | (S)-3-Hydroxybutyryl-CoA ⇌ (R)-3-Hydroxybutanoyl-CoA | cytosol | 5.1.2.3 | mhyd:GTQ55_07580 or mhyd:GTQ55_10550 | -
Long-Chain-3-Hydroxyacyl-Coa Dehydrogenase | NAD + (S)-3-Hydroxybutyryl-CoA ⇌ NADH + H+ + Acetoacetyl-CoA | cytosol | 1.1.1.211, 1.1.1.35 | mhyd:GTQ55_07580 or mhyd:GTQ55_10550 | -
Acetyl-Coa C-Acyltransferase, Putative / 3-Ketoacyl-Coa Thiolase, Putative | 2 Acetyl-CoA ⇌ Acetoacetyl-CoA + CoA | cytosol | 2.3.1.9 | mhyd:GTQ55_07065 or mhyd:GTQ55_13185 or maga:Mag101_11350 | -
Glutaryl-CoA:(acceptor) 2,3-oxidoreductase (decarboxylating) | Glutaryl-CoA + FAD + H+ ⇌ CO2 + Crotonyl-CoA + FADH2 | cytosol | 1.3.99.7 | mhyd:GTQ55_09740 | -
Lauroyl-CoA:(acceptor) 2,3-oxidoreductase | (2E)-Dodecenoyl-CoA + FADH2 → Lauroyl-CoA + FAD | cytosol | 1.3.3.6, 1.3.99.-, 1.3.99.13 | zal:AZF00_10320 or tmo:TMO_0697 or rop:ROP_26640 or rpt:Rpal_0885 or osg:BST96_17635 or sfla:SPHFLASMR4Y_02323 or mhyd:GTQ55_09260 or mhyd:GTQ55_07035 or bgq:X265_30600 or swi:Swit_1836 or fre:Franean1_4497 or bme:BMEII0495 | -
Octanoyl-CoA:oxygen 2-oxidoreductase | (2E)-Octenoyl-CoA + FADH2 → Octanoyl-CoA + FAD | cytosol | 1.3.3.6, 1.3.99.-, 1.3.99.13 | zal:AZF00_10320 or tmo:TMO_0697 or rop:ROP_26640 or rpt:Rpal_0885 or osg:BST96_17635 or sfla:SPHFLASMR4Y_02323 or mhyd:GTQ55_09260 or mhyd:GTQ55_07035 or bgq:X265_30600 or swi:Swit_1836 or fre:Franean1_4497 or bme:BMEII0495 | -
Decanoyl-CoA:(acceptor) 2,3-oxidoreductase | (2E)-Decenoyl-CoA + FADH2 → Decanoyl-CoA + FAD | cytosol | 1.3.3.6, 1.3.99.-, 1.3.99.13 | zal:AZF00_10320 or tmo:TMO_0697 or rop:ROP_26640 or rpt:Rpal_0885 or osg:BST96_17635 or sfla:SPHFLASMR4Y_02323 or mhyd:GTQ55_09260 or mhyd:GTQ55_07035 or bgq:X265_30600 or swi:Swit_1836 or fre:Franean1_4497 or bme:BMEII0495 | -
primary_alcohol:NAD+ oxidoreductase | 1-Alcohol + NAD ⇌ NADH + H+ + RCHO | cytosol | 1.1.1.1, 1.1.1.71 | bpe:BP0777 or reh:H16_B1699 or mhyd:GTQ55_03805 or oan:Oant_3883 or add:HUW48_05535 or hya:HY04AAS1_1631 or bpt:Bpet3517 or zpr:ZPR_1705 or bxe:Bxe_B2518 or msr:AU15_09395 | -
Aldehyde:NAD+ oxidoreductase | H2O + NAD + RCHO ⇌ Fatty acid + NADH + 2 H+ | cytosol | 1.2.1.3, 1.2.1.5 | mhyd:GTQ55_11645 or sld:T261_0279 or ecog:FIV45_04120 or ctt:CtCNB1_3907 or bxe:Bxe_A0172 or micc:AUP74_00937 | -
cis,cis-3,6-Dodecadienoyl-CoA delta3-cis-delta2-trans-isomerase | cis,cis-3,6-Dodecadienoyl-CoA ⇌ trans,cis-Lauro-2,6-dienoyl-CoA | cytosol | 5.3.3.8 | mhyd:GTQ55_07580 | -

Genes: zal:AZF00_10320, tmo:TMO_0697, rop:ROP_26640, dpr:Despr_1719, rpt:Rpal_0885, osg:BST96_17635, sfla:SPHFLASMR4Y_02323, reh:H16_B0752, mhyd:GTQ55_09260, mhyd:GTQ55_07035, gps:C427_1949, bgq:X265_30600, swi:Swit_1836, fre:Franean1_4497, fnu:FN1424, bme:BMEII0495, bpe:BP0777, reh:H16_B1699, mhyd:GTQ55_03805, oan:Oant_3883, add:HUW48_05535, hya:HY04AAS1_1631, bpt:Bpet3517, zpr:ZPR_1705, bxe:Bxe_B2518, msr:AU15_09395, dex:HWD60_13890, maga:Mag101_05975, asoc:CB4_02579, mhyd:GTQ55_07580, mhyd:GTQ55_10550, mhyd:GTQ55_11645, sld:T261_0279, ecog:FIV45_04120, ctt:CtCNB1_3907, bxe:Bxe_A0172, micc:AUP74_00937, mhyd:GTQ55_09740, mhyd:GTQ55_07065, mhyd:GTQ55_13185, maga:Mag101_11350

Subsystem: Fatty Acid Degradation